Taurine and hypotaurine metabolism in Peptoniphilus lacrimalis (metagenomic species pangenome msp_1057c)
Subsystem of Gut microbiome atlas model msp_1057c, a genome-scale metabolic model of Peptoniphilus lacrimalis (metagenomic species pangenome msp_1057c). It holds 4 reactions.
The model file names no subsystems; reactions are grouped by the subsystem or pathway that their identifiers have in BiGG, VMH, KEGG or MetaCyc, so a group may be only a fragment of its pathway.

1. Acetyl-CoA:orthophosphate acetyltransferase, EC 2.3.1.8
   Phosphate + Acetyl-CoA + H+ <-> CoA + Acetylphosphate  (cytosol)

2. ATP:acetate phosphotransferase, EC 2.7.2.1, 2.7.2.15
   ADP + Acetylphosphate -> ATP + Acetate + H+  (cytosol)

3. rxn01758
   H2O + NAD + 3-Sulfinoalanine -> NADH + H+ + L-Cysteate  (cytosol)

4. (5-Glutamyl)-peptide:amino-acid 5-glutamyltransferase, EC 2.3.2.2
   H+ + Taurine + (5-L-Glutamyl)-peptide <-> 5-Glutamyl-taurine + Peptide  (cytosol)